Pyruvate metabolism in Anaerostipes nov ERR2221209
Subsystem of AGORA2 Anaerostipes nov ERR2221209, a genome-scale metabolic model of Anaerostipes nov ERR2221209, version 2.01. It holds 17 reactions and 43 genes.

1. aldehyde dehydrogenase (aminoacetaldehyde, nad[c]) (AACGLYDH), EC 1.2.1.3
   Aminoacetaldehyde + H2O + NAD+ <-> Glycine + 2 H+ + NADH  (cytosol)
   Genes: ERR2221209.contigs.RAST.CDS.1832 or ERR2221209.contigs.RAST.CDS.2089

2. alcohol dehydrogenase (glycerol) (ALCD19), EC 1.1.1.1
   D-Glyceraldehyde + H+ + NADH <-> Glycerol + NAD+  (cytosol)
   Genes: ERR2221209.contigs.RAST.CDS.2356 or ERR2221209.contigs.RAST.CDS.3566 or ERR2221209.contigs.RAST.CDS.3464 or ERR2221209.contigs.RAST.CDS.2387 or ERR2221209.contigs.RAST.CDS.2406 or ERR2221209.contigs.RAST.CDS.1384 or ERR2221209.contigs.RAST.CDS.1778 or ERR2221209.contigs.RAST.CDS.1782 or ERR2221209.contigs.RAST.CDS.3418 or ERR2221209.contigs.RAST.CDS.3561

3. alcohol dehydrogenase (butanol) (ALCD4), EC 1.1.1.-
   butanol + NAD+ <-> Butanal + H+ + NADH  (cytosol)
   Genes: unknown gene and (ERR2221209.contigs.RAST.CDS.545 or ERR2221209.contigs.RAST.CDS.123 or ERR2221209.contigs.RAST.CDS.2392 or ERR2221209.contigs.RAST.CDS.544 or ERR2221209.contigs.RAST.CDS.1066 or ERR2221209.contigs.RAST.CDS.933 or ERR2221209.contigs.RAST.CDS.1387)

4. Dihydroxyacetone phosphotransferase (DHAPT), EC 2.7.1.121
   glycerone + Phosphoenolpyruvate -> Dihydroxyacetone phosphate + Pyruvate  (cytosol)
   Genes: ERR2221209.contigs.RAST.CDS.1218 or ERR2221209.contigs.RAST.CDS.1217

5. Methylglyoxal Synthase (MGSA), EC 4.2.3.3
   Dihydroxyacetone phosphate -> methylglyoxal + phosphate  (cytosol)
   Genes: ERR2221209.contigs.RAST.CDS.2288 or ERR2221209.contigs.RAST.CDS.3077

6. Lactoylglutathione Lyase (LGTHL), EC 4.4.1.5
   Reduced glutathione + methylglyoxal -> (R)-S-lactoylglutathionate(1-)  (cytosol)
   Genes: ERR2221209.contigs.RAST.CDS.73

7. Hydroxyacylglutathione Hydrolase (GLYOX), EC 3.1.2.6
   H2O + (R)-S-lactoylglutathionate(1-) -> Reduced glutathione + H+ + D-lactate  (cytosol)
   Genes: ERR2221209.contigs.RAST.CDS.439

8. pyruvate formate lyase (PFL), EC 2.3.1.54
   CoA + Pyruvate -> Acetyl-CoA + Formate  (cytosol)
   Genes: (ERR2221209.contigs.RAST.CDS.2347 or ERR2221209.contigs.RAST.CDS.530 or ERR2221209.contigs.RAST.CDS.1524 or ERR2221209.contigs.RAST.CDS.142) or (ERR2221209.contigs.RAST.CDS.1525 or ERR2221209.contigs.RAST.CDS.143 or ERR2221209.contigs.RAST.CDS.529 or ERR2221209.contigs.RAST.CDS.2346)

9. Acetyl-CoA:carbon-dioxide ligase (ADP-forming) (ACCOACL), EC 6.4.1.2
   Acetyl-CoA + Carboxybiotin-carboxyl-carrier protein -> Holocarboxylase (biotin covalent bound to Lys residue of apoC) + Malonyl-CoA  (cytosol)
   Genes: ERR2221209.contigs.RAST.CDS.1841 and ERR2221209.contigs.RAST.CDS.1840

10. Pyruvate-flavodoxin oxidoreductase (EC 1.2.7.-) (POR4), EC 1.2.7.1
   Acetyl-CoA + CO2 + Reduced ferredoxin <-> CoA + Oxidized ferredoxin + H+ + Pyruvate  (cytosol)
   Genes: ERR2221209.contigs.RAST.CDS.1473

11. phosphotransacetylase (PTAr), EC 2.3.1.8
   Acetyl-CoA + phosphate <-> Acetyl phosphate + CoA  (cytosol)
   Genes: ERR2221209.contigs.RAST.CDS.3110

12. acetate kinase (ACKr), EC 2.7.2.1
   Acetate + ATP <-> Acetyl phosphate + ADP  (cytosol)
   Genes: ERR2221209.contigs.RAST.CDS.3109

13. acylphosphatase (2) (ACYP_2), EC 3.6.1.7
   Acetyl phosphate + H2O -> Acetate + H+ + phosphate  (cytosol)
   Genes: ERR2221209.contigs.RAST.CDS.3117

14. L-Lactate dehydrogenase, irreversible (L_LACD)
   2 Ferricytochrome c + L-lactate -> 2 Ferrocytochrome C + 2 H+ + Pyruvate  (cytosol)
   Genes: ERR2221209.contigs.RAST.CDS.501 or ERR2221209.contigs.RAST.CDS.82 or ERR2221209.contigs.RAST.CDS.566

15. L-Lactate dehydrogenase (ubiquinone) (L_LACD2), EC 1.1.2.3
   L-lactate + Ubiquinone-8 -> Pyruvate + Ubiquinol-8  (cytosol)
   Genes: ERR2221209.contigs.RAST.CDS.566 or ERR2221209.contigs.RAST.CDS.82 or ERR2221209.contigs.RAST.CDS.501

16. L-Lactate dehydrogenase (menaquinone) (L_LACD3), EC 1.1.2.3
   L-lactate + Menaquinone 8 -> Menaquinol 8 + Pyruvate  (cytosol)
   Genes: ERR2221209.contigs.RAST.CDS.82 or ERR2221209.contigs.RAST.CDS.501 or ERR2221209.contigs.RAST.CDS.566

17. Malic Enzyme (NADP) (ME2), EC 1.1.1.40
   L-malate + NADP+ -> CO2 + NADPH + Pyruvate  (cytosol)
   Genes: ERR2221209.contigs.RAST.CDS.392

Genes: ERR2221209.contigs.RAST.CDS.1832, ERR2221209.contigs.RAST.CDS.2089, ERR2221209.contigs.RAST.CDS.1841, ERR2221209.contigs.RAST.CDS.1840, ERR2221209.contigs.RAST.CDS.3109, ERR2221209.contigs.RAST.CDS.3117, ERR2221209.contigs.RAST.CDS.2356, ERR2221209.contigs.RAST.CDS.3566, ERR2221209.contigs.RAST.CDS.3464, ERR2221209.contigs.RAST.CDS.2387, ERR2221209.contigs.RAST.CDS.2406, ERR2221209.contigs.RAST.CDS.1384, ERR2221209.contigs.RAST.CDS.1778, ERR2221209.contigs.RAST.CDS.1782, ERR2221209.contigs.RAST.CDS.3418, ERR2221209.contigs.RAST.CDS.3561, ERR2221209.contigs.RAST.CDS.545, ERR2221209.contigs.RAST.CDS.123, ERR2221209.contigs.RAST.CDS.2392, ERR2221209.contigs.RAST.CDS.544, ERR2221209.contigs.RAST.CDS.1066, ERR2221209.contigs.RAST.CDS.933, ERR2221209.contigs.RAST.CDS.1387, ERR2221209.contigs.RAST.CDS.1218, ERR2221209.contigs.RAST.CDS.1217, ERR2221209.contigs.RAST.CDS.439, ERR2221209.contigs.RAST.CDS.73, ERR2221209.contigs.RAST.CDS.501, ERR2221209.contigs.RAST.CDS.82, ERR2221209.contigs.RAST.CDS.566, ERR2221209.contigs.RAST.CDS.392, ERR2221209.contigs.RAST.CDS.2288, ERR2221209.contigs.RAST.CDS.3077, ERR2221209.contigs.RAST.CDS.2347, ERR2221209.contigs.RAST.CDS.530, ERR2221209.contigs.RAST.CDS.1524, ERR2221209.contigs.RAST.CDS.142, ERR2221209.contigs.RAST.CDS.1525, ERR2221209.contigs.RAST.CDS.143, ERR2221209.contigs.RAST.CDS.529, ERR2221209.contigs.RAST.CDS.2346, ERR2221209.contigs.RAST.CDS.1473, ERR2221209.contigs.RAST.CDS.3110